One subsystem of Filifactor alocis ATCC 35896 (cgj-tang/MAMBO_MCMC_run), a genome-scale metabolic model of Filifactor alocis ATCC 35896: 63 reactions and 38 genes.
The model file names no subsystems; reactions are grouped by the subsystem or pathway that their identifiers have in BiGG, VMH, KEGG or MetaCyc, so a group may be only a fragment of its pathway.

1. adenylate kinase, EC 2.7.4.3
   AMP + ATP <-> 2 ADP  (cytosol)
   Genes: 546269.3.peg.492 [g33]

2. adentylate kinase (GTP), EC 2.7.4.3
   AMP + GTP <-> ADP + GDP  (cytosol)
   Genes: 546269.3.peg.492 [g33]

3. ADPribose diphosphatase, EC 3.6.1.13
   ADPribose + H2O -> AMP + 2 H+ + alpha-D-Ribose 5-phosphate  (cytosol)
   Genes: g.26890.CDS.358 [g36]

4. cytidylate kinase (CMP), EC 2.7.4.14, 2.7.4.25
   ATP + CMP <-> ADP + CDP  (cytosol)
   Genes: g.26890.CDS.1763 [g112]

5. nucleoside-diphosphate kinase (ATP:CDP), EC 3.6.1.6
   ATP + CDP <-> ADP + CTP  (cytosol)

6. ribonucleoside-triphosphate reductase (CTP), EC 1.17.4.2
   CTP + Reduced thioredoxin -> dCTP + H2O + Oxidized thioredoxin  (cytosol)
   Genes: g.26890.CDS.1742 [g299]

7. dCTP deaminase, EC 3.5.4.13
   dCTP + H2O + H+ -> dUTP + Ammonium  (cytosol)
   Genes: g.26890.CDS.701 [g118]

8. dUTP diphosphatase, EC 3.6.1.-, 3.6.1.23, 3.6.1.9
   dUTP + H2O -> dUMP + H+ + Diphosphate  (cytosol)
   Genes: g.26890.CDS.624 [g145] or g.26890.CDS.11 [g146]

9. 5'-nucleotidase (dUMP), EC 3.1.3.5
   dUMP + H2O -> Deoxyuridine + phosphate  (cytosol)

10. deoxyuridine kinase (ATP:Deoxyuridine), EC 2.7.1.21
   ATP + Deoxyuridine -> ADP + dUMP + H+  (cytosol)
   Genes: g.26890.CDS.240 [g141]

11. thymidylate synthase, EC 2.1.1.45
   dUMP + 5,10-Methylenetetrahydrofolate -> 7,8-Dihydrofolate + dTMP  (cytosol)
   Genes: g.26890.CDS.1290 [g309]

12. dTMP kinase, EC 1.4.3.3
   ATP + dTMP -> ADP + dTDP  (cytosol)
   Genes: g.26890.CDS.1442 [g140]

13. nucleoside-diphosphate kinase (ATP:dTDP), EC 3.6.1.6
   ATP + dTDP <-> ADP + dTTP  (cytosol)

14. Nucleoside triphosphate pyrophosphorylase (dttp), EC 3.6.1.19
   dTTP + H2O -> dTMP + H+ + Diphosphate  (cytosol)

15. 5'-nucleotidase (dTMP), EC 3.1.3.5
   dTMP + H2O -> phosphate + Thymidine  (cytosol)

16. thymidine kinase (ATP:thymidine), EC 2.7.1.145, 2.7.1.21
   ATP + Thymidine -> ADP + dTMP + H+  (cytosol)
   Genes: g.26890.CDS.240 [g141]

17. deoxyuridine phosphorylase, EC 2.4.2.1, 2.4.2.2, 2.4.2.3
   Deoxyuridine + phosphate <-> 2-Deoxy-D-ribose 1-phosphate + uracil  (cytosol)
   Genes: g.26890.CDS.1790 [g142] or g.26890.CDS.1265 [g143] or g.26890.CDS.1034 [g144]

18. purine-nucleoside phosphorylase (Deoxyadenosine), EC 3.4.2.1
   2-deoxyadenosine + phosphate <-> 2-Deoxy-D-ribose 1-phosphate + Adenine  (cytosol)
   Genes: g.26890.CDS.1265 [g143] or g.26890.CDS.1790 [g142]

19. purine-nucleoside phosphorylase (Deoxyguanosine), EC 3.4.2.1
   Deoxyguanosine + phosphate <-> 2-Deoxy-D-ribose 1-phosphate + Guanine  (cytosol)
   Genes: g.26890.CDS.1265 [g143] or g.26890.CDS.1790 [g142]

20. purine-nucleoside phosphorylase (Deoxyinosine), EC 3.4.2.1
   Deoxyinosine + phosphate <-> 2-Deoxy-D-ribose 1-phosphate + Hypoxanthine  (cytosol)
   Genes: g.26890.CDS.1265 [g143] or g.26890.CDS.1790 [g142]

21. hypoxanthine phosphoribosyltransferase (Hypoxanthine), EC 2.4.2.8
   Hypoxanthine + 5-Phospho-alpha-D-ribose 1-diphosphate -> IMP + Diphosphate  (cytosol)
   Genes: g.26890.CDS.890 [g206] or g.26890.CDS.402 [g207] or g.26890.CDS.802 [g210] or g.26890.CDS.282 [g209] or g.26890.CDS.1605 [g208] or g.26890.CDS.598 [g212] or g.26890.CDS.555 [g211] or g.26890.CDS.426 [g201] or g.26890.CDS.1711 [g204] or g.26890.CDS.449 [g202] or g.26890.CDS.986 [g203] or g.26890.CDS.1589 [g205]

22. 5'-nucleotidase (IMP), EC 3.1.3.5
   H2O + IMP -> Inosine + phosphate  (cytosol)

23. purine-nucleoside phosphorylase (Inosine), EC 3.4.2.1
   Inosine + phosphate <-> Hypoxanthine + alpha-D-Ribose 1-phosphate  (cytosol)
   Genes: g.26890.CDS.1265 [g143] or g.26890.CDS.1790 [g142]

24. purine-nucleoside phosphorylase (Adenosine), EC 3.4.2.1
   Adenosine + phosphate <-> Adenine + alpha-D-Ribose 1-phosphate  (cytosol)
   Genes: g.26890.CDS.1265 [g143] or g.26890.CDS.1790 [g142]

25. adenine phosphoribosyltransferase, EC 2.4.2.7
   Adenine + 5-Phospho-alpha-D-ribose 1-diphosphate -> AMP + Diphosphate  (cytosol)
   Genes: g.26890.CDS.865 [g37]

26. purine-nucleoside phosphorylase (Guanosine), EC 3.4.2.1
   Guanosine + phosphate <-> Guanine + alpha-D-Ribose 1-phosphate  (cytosol)
   Genes: g.26890.CDS.1790 [g142] or g.26890.CDS.1265 [g143]

27. guanine phosphoribosyltransferase, EC 2.4.2.8
   Guanine + 5-Phospho-alpha-D-ribose 1-diphosphate -> GMP + Diphosphate  (cytosol)
   Genes: g.26890.CDS.426 [g201] or g.26890.CDS.449 [g202] or g.26890.CDS.986 [g203] or g.26890.CDS.1711 [g204] or g.26890.CDS.1589 [g205] or g.26890.CDS.890 [g206] or g.26890.CDS.402 [g207] or g.26890.CDS.1605 [g208] or g.26890.CDS.282 [g209] or g.26890.CDS.802 [g210] or g.26890.CDS.555 [g211] or g.26890.CDS.598 [g212]

28. guanylate kinase (GMP:ATP), EC 2.7.4.8
   ATP + GMP <-> ADP + GDP  (cytosol)
   Genes: g.26890.CDS.93 [g119] or g.26890.CDS.93 [g119]

29. 5'-nucleotidase (GMP), EC 3.1.3.5
   GMP + H2O -> Guanosine + phosphate  (cytosol)

30. purine-nucleoside phosphorylase (Xanthosine), EC 3.4.2.1
   phosphate + xanthosine <-> alpha-D-Ribose 1-phosphate + Xanthine  (cytosol)
   Genes: g.26890.CDS.1790 [g142] or g.26890.CDS.1265 [g143]

31. pyrimidine-nucleoside phosphorylase (uracil), EC 2.4.2.2
   phosphate + Uridine <-> alpha-D-Ribose 1-phosphate + uracil  (cytosol)
   Genes: g.26890.CDS.1034 [g144]

32. uracil phosphoribosyltransferase, EC 2.4.2.9
   5-Phospho-alpha-D-ribose 1-diphosphate + uracil -> Diphosphate + UMP  (cytosol)
   Genes: g.26890.CDS.868 [g323] and (g.26890.CDS.868 [g323] or g.26890.CDS.1 [g324])

33. 5'-nucleotidase (UMP), EC 3.1.3.5
   H2O + UMP -> phosphate + Uridine  (cytosol)

34. uridine kinase (ATP:Uridine), EC 2.7.1.48
   ATP + Uridine -> ADP + H+ + UMP  (cytosol)
   Genes: g.26890.CDS.550 [g111]

35. UMP kinase, EC 2.7.4.14, 2.7.4.22, 2.7.4.4
   ATP + UMP <-> ADP + UDP  (cytosol)
   Genes: 546269.3.peg.810 [g321]

36. uridine kinase (GTP:Uridine), EC 2.7.1.48
   GTP + Uridine -> GDP + H+ + UMP  (cytosol)
   Genes: g.26890.CDS.550 [g111]

37. Nucleoside-diphosphate kinase (ATP:dUDP), EC 2.7.4.6
   ATP + dUDP <-> ADP + dUTP  (cytosol)

38. nucleoside-diphosphate kinase (ATP:dCDP), EC 2.7.4.6
   ATP + dCDP <-> ADP + dCTP  (cytosol)

39. ribonucleoside-diphosphate reductase (CDP), EC 1.7.14.1
   CDP + Reduced thioredoxin -> dCDP + H2O + Oxidized thioredoxin  (cytosol)
   Genes: g.26890.CDS.254 [g297] or g.26890.CDS.608 [g298]

40. cytidylate kinase (dCMP), EC 2.7.4.14
   ATP + dCMP <-> ADP + dCDP  (cytosol)
   Genes: g.26890.CDS.1763 [g112]

41. deoxycytidine deaminase, EC 3.5.4.14
   Deoxycytidine + H2O + H+ -> Deoxyuridine + Ammonium  (cytosol)
   Genes: g.26890.CDS.1067 [g109] or g.26890.CDS.505 [g110]

42. deoxyguanylate kinase (dGMP:ATP), EC 1.14.99.25
   ATP + dGMP <-> ADP + dGDP  (cytosol)
   Genes: g.26890.CDS.93 [g119] or g.26890.CDS.93 [g119]

43. Nucleoside-diphosphate kinase (ATP:dGDP), EC 2.7.4.6
   ATP + dGDP <-> ADP + dGTP  (cytosol)

44. Nucleoside triphosphate tripolyhydrolase, EC 3.1.5.1
   dGTP + H2O -> Deoxyguanosine + triphosphate(5-)  (cytosol)
   Genes: g.26890.CDS.841 [g253]

45. nucleoside-diphosphate kinase (ATP:GDP), EC 3.4.13.3
   ATP + GDP <-> ADP + GTP  (cytosol)

46. nucleoside-diphosphate kinase (ATP:UDP), EC 3.6.1.6
   ATP + UDP <-> ADP + UTP  (cytosol)

47. ribonucleoside-triphosphate reductase (UTP), EC 1.17.4.2
   Reduced thioredoxin + UTP -> dUTP + H2O + Oxidized thioredoxin  (cytosol)
   Genes: g.26890.CDS.1742 [g299]

48. nicotinate-nucleotide adenylyltransferase, EC 2.7.7.18
   ATP + H+ + Nicotinate D-ribonucleotide -> Deamino-NAD+ + Diphosphate  (cytosol)
   Genes: 546269.3.peg.1090 [g249]

49. 5'-nucleotidase (XMP), EC 3.1.3.5
   H2O + Xanthosine 5'-phosphate -> phosphate + xanthosine  (cytosol)

50. 5'-nucleotidase (CMP), EC 3.1.3.5
   CMP + H2O -> Cytidine + phosphate  (cytosol)

51. cytidine deaminase, EC 3.5.4.5
   Cytidine + H2O + H+ -> Ammonium + Uridine  (cytosol)
   Genes: g.26890.CDS.1067 [g109] or g.26890.CDS.505 [g110]

52. ATPcytidine 5-phosphotransferase, EC 2.7.1.213, 2.7.1.48
   ATP + Cytidine -> ADP + CMP + H+  (cytosol)
   Genes: g.26890.CDS.550 [g111]

53. cytidine kinase (GTP), EC 2.7.1.48
   Cytidine + GTP -> CMP + GDP + H+  (cytosol)
   Genes: g.26890.CDS.550 [g111]

54. 5'-nucleotidase (dAMP), EC 3.1.3.5
   dAMP(2-) + H2O -> 2-deoxyadenosine + phosphate  (cytosol)

55. 5'-nucleotidase (AMP), EC 3.1.3.5
   AMP + H2O -> Adenosine + phosphate  (cytosol)

56. adenosine kinase, EC 4.6.1.1
   Adenosine + ATP -> ADP + AMP + H+  (cytosol)
   Genes: g.26890.CDS.1458 [g35]

57. 5'-nucleotidase (dGMP), EC 3.1.3.5
   dGMP + H2O -> Deoxyguanosine + phosphate  (cytosol)

58. ribonucleoside-diphosphate reductase (ADP), EC 1.7.14.1
   ADP + Reduced thioredoxin -> dADP + H2O + Oxidized thioredoxin  (cytosol)
   Genes: g.26890.CDS.254 [g297] or g.26890.CDS.608 [g298]

59. Nucleoside-diphosphate kinase (ATP:dADP), EC 2.7.4.6
   ATP + dADP <-> ADP + dATP  (cytosol)

60. ribonucleoside-diphosphate reductase (GDP), EC 1.7.14.1
   GDP + Reduced thioredoxin -> dGDP + H2O + Oxidized thioredoxin  (cytosol)
   Genes: g.26890.CDS.254 [g297] or g.26890.CDS.608 [g298]

61. ribonucleoside-diphosphate reductase (UDP), EC 1.7.14.1
   Reduced thioredoxin + UDP -> dUDP + H2O + Oxidized thioredoxin  (cytosol)
   Genes: g.26890.CDS.254 [g297] or g.26890.CDS.608 [g298]

62. ribonucleoside-triphosphate reductase (ATP), EC 1.17.4.2
   ATP + Reduced thioredoxin -> dATP + H2O + Oxidized thioredoxin  (cytosol)
   Genes: g.26890.CDS.1742 [g299]

63. ribonucleoside-triphosphate reductase (GTP), EC 1.17.4.2
   GTP + Reduced thioredoxin -> dGTP + H2O + Oxidized thioredoxin  (cytosol)
   Genes: g.26890.CDS.1742 [g299]

Genes: 546269.3.peg.492, g.26890.CDS.1458, g.26890.CDS.358, g.26890.CDS.865, g.26890.CDS.1067, g.26890.CDS.505, g.26890.CDS.550, g.26890.CDS.1763, g.26890.CDS.701, g.26890.CDS.93, g.26890.CDS.1442, g.26890.CDS.240, g.26890.CDS.1790, g.26890.CDS.1265, g.26890.CDS.1034, g.26890.CDS.624, g.26890.CDS.11, g.26890.CDS.426, g.26890.CDS.449, g.26890.CDS.986, g.26890.CDS.1711, g.26890.CDS.1589, g.26890.CDS.890, g.26890.CDS.402, g.26890.CDS.1605, g.26890.CDS.282, g.26890.CDS.802, g.26890.CDS.555, g.26890.CDS.598, 546269.3.peg.1090, g.26890.CDS.841, g.26890.CDS.254, g.26890.CDS.608, g.26890.CDS.1742, g.26890.CDS.1290, 546269.3.peg.810, g.26890.CDS.868, g.26890.CDS.1

Subsystem: Nucleotide Salvage Pathway